One subsystem of HBEC_with_HMPV_VBOF (MSBIDynamics/HMPV-Host-VBOF), a genome-scale metabolic model of Homo sapiens: 4 reactions and 9 genes.
The model file names no subsystems; reactions are grouped by the subsystem or pathway that their identifiers have in BiGG, VMH, KEGG or MetaCyc, so a group may be only a fragment of its pathway.

1. 3-Aminopropanoate:2-oxoglutarate aminotransferase (m), EC 2.6.1.55, 2.6.1.19
   2-Oxoglutarate + Beta-Alanine <=> L-Glutamate + Malonate semialdehyde  (mitochondria)
   Genes: ABAT or ABAT
   Rhea 30700, 30699; KEGG R00908; MetaNetX MNXR95862

2. Spermidine:(acceptor) oxidoreductase
   H2O + O2 + Spermidine => 1 3 Diaminopropane + 4-Aminobutanal + Hydrogen peroxide  (cytosol)
   MetaNetX MNXR104481

3. 1,3-Diaminopropane:oxygen oxidoreductase (deaminating)
   1 3 Diaminopropane + H2O + O2 => Beta-Aminopropion aldehyde + Hydrogen peroxide + Ammonium  (cytosol)
   Genes: AOC1 or AOC2 or AOC2 or AOC3
   MetaNetX MNXR94687

4. Beta-Aminopropion aldehyde NAD+ oxidoreductase
   Beta-Aminopropion aldehyde + H2O + NAD+ => Beta-Alanine + 2 H+ + NADH  (cytosol)
   Genes: ALDH1A2 or ALDH9A1 or ALDH1A1 or ALDH7A1 or ALDH1A2 or ALDH1A2 or ALDH3A2
   MetaNetX MNXR95891

Subsystem: beta-Alanine metabolism